Transport, extracellular in Bacillus cereus ATCC 14579 (part 1 of 2)
Subsystem of AGORA2 Bacillus cereus ATCC 14579, a genome-scale metabolic model of Bacillus cereus ATCC 14579, version 2.01. It holds 185 reactions and 238 genes.

reaction | equation | compartment | EC | gene rule | PMID
26DAPt2r: meso-2,6-Diaminoheptanedioate transport via proton symport, reversible | meso-2,6-Diaminoheptanedioate [extracellular space] + H+ [extracellular space] <=> meso-2,6-Diaminoheptanedioate [cytosol] + H+ [cytosol] | several | - | - | -
2HYOXPLACt2r: 2-Hydroxyphenylacetate transport in via proton symport reversible | 2-Hydroxyphenylacetate [extracellular space] + H+ [extracellular space] <=> 2-Hydroxyphenylacetate [cytosol] + H+ [cytosol] | several | - | - | -
2OBUTt2r: 2-Oxobutanoate transport via proton symport, reversible | 2-Oxobutanoate [extracellular space] + H+ [extracellular space] <=> 2-Oxobutanoate [cytosol] + H+ [cytosol] | several | - | - | -
5ASAp: 5-aminosalicylic acid permease | 5-Aminosalicylic Acid (Mesalamine) [extracellular space] <=> 5-Aminosalicylic Acid (Mesalamine) [cytosol] | several | - | - | -
5FURAt: 5-Fluorouracil transport via Faciliated Diffusion | 5-Fluorouracil [extracellular space] <=> 5-Fluorouracil [cytosol] | several | - | 226900.8.4655.peg | -
5MTAte: Transport of 5-S-Methyl-5-Thioadenosine | 5-Methylthioadenosine [extracellular space] <=> 5-Methylthioadenosine [cytosol] | several | - | - | -
ABUTt2r: Transport of 4-Aminobutyrate  via Proton Symport, Reversible | 4-Aminobutanoate [extracellular space] + H+ [extracellular space] <=> 4-Aminobutanoate [cytosol] + H+ [cytosol] | several | - | BC3724 | -
AC5ASAp: N-Acetyl-5-Aminosalicylic Acid permease | N-Acetyl-5-Aminosalicylic Acid [cytosol] <=> N-Acetyl-5-Aminosalicylic Acid [extracellular space] | several | - | - | -
ACALDt: Acetaldehyde Reversible Transport | Acetaldehyde [extracellular space] <=> Acetaldehyde [cytosol] | several | - | - | -
ACGApts: N-Acetyl-D-glucosamine transport via PEP:Pyr PTS | N-acetyl-D-glucosamine [extracellular space] + Phosphoenolpyruvate [cytosol] => N-acetyl-D-glucosamine 6-phosphate(2-) [cytosol] + Pyruvate [cytosol] | several | 2.7.1.69 | BC4048 and (BC4050 or BC0482) and (BC0482 or BC4050) and unknown gene | -
PYRt2r: Transport of Pyruvate Reversible via Proton Symport | H+ [extracellular space] + Pyruvate [extracellular space] <=> H+ [cytosol] + Pyruvate [cytosol] | several | - | - | -
ACISNZDp: N-Acetylisoniazid permease | N-Acetylisoniazid [cytosol] <=> N-Acetylisoniazid [extracellular space] | several | - | - | -
ACTNdiff: R acetoin diffusion | (R)-Acetoin [extracellular space] <=> (R)-Acetoin [cytosol] | several | - | - | -
ACtr: acetate transporter | Acetate [extracellular space] <=> Acetate [cytosol] | several | - | - | -
ADNCNT3tc: Adenosine Transport Cnt3 | Adenosine [extracellular space] + H+ [extracellular space] <=> Adenosine [cytosol] + H+ [cytosol] | several | - | - | -
ALAASPabc: L-alanyl-L-aspartate transport via ABC system | L-alanyl-L-aspartate [extracellular space] + ATP [cytosol] + H2O [cytosol] => ADP [cytosol] + L-alanyl-L-aspartate [cytosol] + H+ [cytosol] + phosphate [cytosol] | several | - | (BC0911 or BC0210 or BC0245 or BC1183) or (BC2221 or BC2327 or BC0243 or BC0909 or BC0819 or BC0208 or BC1181) or (BC1182 or BC0910 or BC0244 or BC0209) or (BC0241 or BC3586 or BC3584 or BC0211 or BC2848 or BC0907 or BC0215 or BC0859 or BC2884 or BC2026 or BC0216 or BC1185 or BC3585 or BC1794 or BC1179) | -
ALAGLNabc: L-alanyl-L-glutamine transport via ABC system | L-alanyl-L-glutamine [extracellular space] + ATP [cytosol] + H2O [cytosol] => ADP [cytosol] + L-alanyl-L-glutamine [cytosol] + H+ [cytosol] + phosphate [cytosol] | several | - | (BC0210 or BC0245 or BC1183 or BC0911) or (BC0909 or BC0819 or BC0243 or BC2327 or BC2221 or BC1181 or BC0208) or (BC0244 or BC1182 or BC0910 or BC0209) or (BC0215 or BC0859 or BC2884 or BC2026 or BC0216 or BC1185 or BC1794 or BC3585 or BC1179 or BC0241 or BC3586 or BC3584 or BC0211 or BC2848 or BC0907) | -
ALAGLUabc: L-alanyl-L-glutamate transport via ABC system | L-alanyl-L-glutamate [extracellular space] + ATP [cytosol] + H2O [cytosol] => ADP [cytosol] + L-alanyl-L-glutamate [cytosol] + H+ [cytosol] + phosphate [cytosol] | several | - | (BC0210 or BC1183 or BC0245 or BC0911) or (BC2327 or BC2221 or BC0909 or BC0819 or BC0243 or BC0208 or BC1181) or (BC0910 or BC1182 or BC0244 or BC0209) or (BC0211 or BC2848 or BC0907 or BC3584 or BC0241 or BC3586 or BC1794 or BC3585 or BC1185 or BC1179 or BC0859 or BC0215 or BC0216 or BC2026 or BC2884) | -
ALAGLYabc: L-alanylglycine transport via ABC system | L-alanylglycine [extracellular space] + ATP [cytosol] + H2O [cytosol] => ADP [cytosol] + L-alanylglycine [cytosol] + H+ [cytosol] + phosphate [cytosol] | several | - | (BC0210 or BC0245 or BC1183 or BC0911) or (BC0243 or BC0819 or BC0909 or BC2221 or BC2327 or BC1181 or BC0208) or (BC0209 or BC0244 or BC1182 or BC0910) or (BC0211 or BC2848 or BC0907 or BC3584 or BC3586 or BC0241 or BC3585 or BC1794 or BC1185 or BC1179 or BC0215 or BC0859 or BC2026 or BC0216 or BC2884) | -
ALAHISabc: L-alanyl-L-histidine transport via ABC system | L-alanyl-L-histidine [extracellular space] + ATP [cytosol] + H2O [cytosol] => ADP [cytosol] + L-alanyl-L-histidine [cytosol] + H+ [cytosol] + phosphate [cytosol] | several | - | (BC0210 or BC0245 or BC1183 or BC0911) or (BC2221 or BC2327 or BC0243 or BC0909 or BC0819 or BC0208 or BC1181) or (BC0244 or BC1182 or BC0910 or BC0209) or (BC1179 or BC3585 or BC1794 or BC1185 or BC2026 or BC0216 or BC2884 or BC0215 or BC0859 or BC0907 or BC2848 or BC0211 or BC3584 or BC3586 or BC0241) | -
ALALEUabc: L-alanyl-L-leucine transport via ABC system | L-alanyl-L-leucine [extracellular space] + ATP [cytosol] + H2O [cytosol] => ADP [cytosol] + L-alanyl-L-leucine [cytosol] + H+ [cytosol] + phosphate [cytosol] | several | - | (BC0911 or BC0245 or BC1183 or BC0210) or (BC2327 or BC2221 or BC0909 or BC0819 or BC0243 or BC0208 or BC1181) or (BC0244 or BC1182 or BC0910 or BC0209) or (BC0211 or BC2848 or BC0907 or BC3586 or BC0241 or BC3584 or BC1185 or BC1794 or BC3585 or BC1179 or BC0859 or BC0215 or BC2884 or BC0216 or BC2026) | -
ALATHRabc: L-alanyl-L-threonine transport via ABC system | L-alanyl-L-threonine [extracellular space] + ATP [cytosol] + H2O [cytosol] => ADP [cytosol] + L-alanyl-L-threonine [cytosol] + H+ [cytosol] + phosphate [cytosol] | several | - | (BC0911 or BC0210 or BC1183 or BC0245) or (BC2221 or BC2327 or BC0243 or BC0909 or BC0819 or BC0208 or BC1181) or (BC0209 or BC1182 or BC0910 or BC0244) or (BC3586 or BC0241 or BC3584 or BC0211 or BC2848 or BC0907 or BC0215 or BC0859 or BC2884 or BC0216 or BC2026 or BC1185 or BC1794 or BC3585 or BC1179) | -
ALAt2: L-alanine transport in via proton symport | L-alanine [extracellular space] + H+ [extracellular space] => L-alanine [cytosol] + H+ [cytosol] | several | - | - | -
ALAt4r: Alanine-Sodium symporter | L-alanine [extracellular space] + Sodium [extracellular space] <=> L-alanine [cytosol] + Sodium [cytosol] | several | - | BC0638 or BC5051 or BC2831 or BC5043 | -
ARBTpts: arbutin transport via PEP:Pyr PTS | Arbutin [extracellular space] + Phosphoenolpyruvate [cytosol] => Arbutin 6-phosphate [cytosol] + Pyruvate [cytosol] | several | - | unknown gene and BC4048 and unknown genes | -
ARGt2: L arginine transport in via proton symport | L-arginine [extracellular space] + H+ [extracellular space] => L-arginine [cytosol] + H+ [cytosol] | several | - | BC0643 or BC2980 or BC0699 | -
r1667: Y+Lat2 Utilized Transport | L-arginine [extracellular space] + Ornithine [cytosol] <=> L-arginine [cytosol] + Ornithine [extracellular space] | several | - | BC5165 or BC2234 or BC0408 | -
ARSENBabc: arsenobetaine transport in via ABC system | Arsenobetaine [extracellular space] + ATP [cytosol] + H2O [cytosol] => ADP [cytosol] + Arsenobetaine [cytosol] + H+ [cytosol] + phosphate [cytosol] | several | - | (BC2232 or BC2791) and (BC2792 or BC2233) and (BC2790 or BC2233) | -
ARSENBt2: arsenobetaine transport in via proton symport | Arsenobetaine [extracellular space] + H+ [extracellular space] <=> Arsenobetaine [cytosol] + H+ [cytosol] | several | - | BC0555 or BC5238 | -
ASNt2r: L-asparagine reversible transport via proton symport | L-asparagine [extracellular space] + H+ [extracellular space] <=> L-asparagine [cytosol] + H+ [cytosol] | several | - | - | -
ASO3t: arsenite transport via diffusion | arsenite [extracellular space] <=> arsenite [cytosol] | several | - | (NP_834889.1 or NP_834584.1 or NP_833197.1 or NP_832859.1) or (BC4911 or BC3463 or BC5226) | -
ASO4t: Arsenate transport via permease | arsenate [extracellular space] <=> arsenate [cytosol] | several | - | (NP_833197.1 or NP_832859.1 or NP_834889.1 or NP_834584.1) or (BC4911 or BC3463 or BC5226) | -
ASPt2r: L-aspartate reversible transport via proton symport | L-aspartate [extracellular space] + H+ [extracellular space] <=> L-aspartate [cytosol] + H+ [cytosol] | several | - | BC1739 or BC1432 | -
BHBtp: Transport of (R)-3-hydroxybutanoate [extraorganism-cytosol](passive) | (R)-3-hydroxybutyrate [extracellular space] <=> (R)-3-hydroxybutyrate [cytosol] | several | - | BC2175 or NP_831940.1 | -
BTDt1_RR: R R butanediol transport inout via diffusion reversible | R R 2 3 Butanediol [cytosol] <=> R R 2 3 Butanediol [extracellular space] | several | - | - | -
BTNabc: Biotin transport via ABC system | ATP [cytosol] + Biotin [extracellular space] + H2O [cytosol] => ADP [cytosol] + Biotin [cytosol] + H+ [cytosol] + phosphate [cytosol] | several | - | BC4917 or BC3629 | -
BUTSO3abc: butanesulfonate transport via ABC system | ATP [cytosol] + butanesulfonate [extracellular space] + H2O [cytosol] => ADP [cytosol] + butanesulfonate [cytosol] + H+ [cytosol] + phosphate [cytosol] | several | - | (BC2911 or NP_832659.1) and BC2910 and BC2912 | -
BZAMt2r: Benzamide transport via proton symport | Benzamide [extracellular space] + H+ [extracellular space] <=> Benzamide [cytosol] + H+ [cytosol] | several | - | - | -
BZte: beta-glucuronidase reaction product export Benzoate | benzoate [cytosol] => benzoate [extracellular space] | several | - | - | -
CAt4i: Calcium transport via proton antiport, irreversible | calcium(2+) [extracellular space] + H+ [cytosol] => calcium(2+) [cytosol] + H+ [extracellular space] | several | - | BC0462 or NP_830301.1 | -
CD2abc1: cadmium transport out via ABC system | ATP [cytosol] + Cadmium [cytosol] + H2O [cytosol] => ADP [cytosol] + Cadmium [extracellular space] + H+ [cytosol] + phosphate [cytosol] | several | 3.6.3.3, 3.6.3.46 | BC0453 or BC3730 | -
CD2t6r: cadmium transport out via antiport, reversible | Cadmium [cytosol] + H+ [extracellular space] + potassium [extracellular space] <=> Cadmium [extracellular space] + H+ [cytosol] + potassium [cytosol] | several | - | BC1701 or NP_834116.1 or NP_832024.1 or NP_831476.1 | -
Kt1r: potassium transport via uniport reversible (facilitated diffusion) | potassium [extracellular space] <=> potassium [cytosol] | several | - | - | -
Kt3: potassium proton antiporter irreversible | H+ [extracellular space] + potassium [cytosol] => H+ [cytosol] + potassium [extracellular space] | several | - | BC1310 or BC3978 | -
HKt: H+/K+ Gastric/Non-Gastric P-ATPase And ABC ATPase | ATP [cytosol] + H2O [cytosol] + potassium [extracellular space] => ADP [cytosol] + H+ [extracellular space] + potassium [cytosol] + phosphate [cytosol] | several | 3.6.3.10, 3.6.3.12 | BC0754 or BC0753 or BC0755 | -
ZN2t4: Zinc transport out via antiport | H+ [extracellular space] + potassium [extracellular space] + Zinc [cytosol] <=> H+ [cytosol] + potassium [cytosol] + Zinc [extracellular space] | several | - | NP_834116.1 or NP_832024.1 or BC1701 or NP_831476.1 | -
ZNabc: zinc transport via ABC system | ATP [cytosol] + H2O [cytosol] + Zinc [extracellular space] => ADP [cytosol] + H+ [cytosol] + phosphate [cytosol] + Zinc [cytosol] | several | 3.6.3.5 | BC4279 and BC4278 and BC2021 | -
CELBpts: cellobiose transport via PEPPyr PTS | cellobiose [extracellular space] + Phosphoenolpyruvate [cytosol] => 6-Phospho-beta-D-glucosyl-(1,4)-D-glucose [cytosol] + Pyruvate [cytosol] | several | - | ((BC0807 or BC5215 or BC5210) and (BC5211 or BC5216 or BC0809)) or (BC5217 or BC0808) | -
CGLYabc: L-cysteinylglycine transport via ABC system | ATP [cytosol] + L-cysteinylglycine [extracellular space] + H2O [cytosol] => ADP [cytosol] + L-cysteinylglycine [cytosol] + H+ [cytosol] + phosphate [cytosol] | several | - | (BC0911 or BC0210 or BC0245 or BC1183) or (BC1181 or BC0208 or BC0819 or BC0909 or BC0243 or BC2327 or BC2221) or (BC0910 or BC1182 or BC0244 or BC0209) or (BC0241 or BC3586 or BC3584 or BC0211 or BC0907 or BC2848 or BC0859 or BC0215 or BC2884 or BC0216 or BC2026 or BC1185 or BC3585 or BC1794 or BC1179) | -
CHLt2r: choline transport via proton symport, reversible | Choline [extracellular space] + H+ [extracellular space] <=> Choline [cytosol] + H+ [cytosol] | several | - | BC5443 | -
CITt2: citrate transport in via proton symport | Citrate [extracellular space] + H+ [extracellular space] => Citrate [cytosol] + H+ [cytosol] | several | - | - | -
CO2t: CO2 Transporter via Diffusion | CO2 [extracellular space] <=> CO2 [cytosol] | several | - | - | -
COBALTt5: cobalt transport in/out via permease (no H+) | Co2+ [cytosol] <=> Co2+ [extracellular space] | several | - | BC2035 or BC4084 or BC3129 | -
CTBTabc: Crotono-betaine ABC transport | ATP [cytosol] + crotonobetaine [extracellular space] + H2O [cytosol] => ADP [cytosol] + crotonobetaine [cytosol] + H+ [cytosol] + phosphate [cytosol] | several | - | (BC2232 or BC2791) and (BC2233 or BC2792) and (BC2233 or BC2790) | -
CYSt2r: L-cysteine reversible transport via proton symport | L-cysteine [extracellular space] + H+ [extracellular space] <=> L-cysteine [cytosol] + H+ [cytosol] | several | - | - | -
DALAt2r: D-Alanine Transport via Proton Symport | D-alanine [extracellular space] + H+ [extracellular space] <=> D-alanine [cytosol] + H+ [cytosol] | several | - | BC0688 or (unknown gene and BC0688) | -
DEXTRINabc: Dextrin uptake via ABC transporter | ATP [cytosol] + Dextrin [extracellular space] + H2O [cytosol] => ADP [cytosol] + Dextrin [cytosol] + H+ [cytosol] + phosphate [cytosol] | several | - | - | -
DFDCYTDabc: Gemcitabine (2,2-difluorodeoxycytidine) Purine nucleoside ABC transporter | ATP [cytosol] + Gemcitabine [extracellular space] + H2O [cytosol] => ADP [cytosol] + Gemcitabine [cytosol] + H+ [cytosol] + phosphate [cytosol] | several | - | - | -
DFDURIte: 2,2-Difluorodeoxyuridine export | 2,2-Difluorodeoxyuridine [cytosol] => 2,2-Difluorodeoxyuridine [extracellular space] | several | - | - | -
DRIBabc: Deoxyribose transport via ABC system | ATP [cytosol] + 2-deoxy-D-ribose [extracellular space] + H2O [cytosol] => ADP [cytosol] + 2-deoxy-D-ribose [cytosol] + H+ [cytosol] + phosphate [cytosol] | several | - | unknown gene and BC0661 and (BC0766 or BC0663) and (BC0662 or BC0767) | -
DSERt2r: d_Serine transport via proton symport | H+ [extracellular space] + D-serine [extracellular space] <=> H+ [cytosol] + D-serine [cytosol] | several | - | BC0688 | -
D_LACt2: D-Lactate Transport via Proton Symport | H+ [extracellular space] + D-lactate [extracellular space] <=> H+ [cytosol] + D-lactate [cytosol] | several | - | - | -
ETHSO3abc: ethanesulfonate transport via ABC system | ATP [cytosol] + ethanesulfonate [extracellular space] + H2O [cytosol] => ADP [cytosol] + ethanesulfonate [cytosol] + H+ [cytosol] + phosphate [cytosol] | several | - | BC2912 and BC2910 and (BC2911 or NP_832659.1) | -
ETOHt2r: ethanol reversible transport via proton symport | Ethanol [extracellular space] + H+ [extracellular space] <=> Ethanol [cytosol] + H+ [cytosol] | several | - | - | -
FCSNt: 5-fluorocytosine transport via Faciliated Diffusion | 5-Fluorocytosine [extracellular space] <=> 5-Fluorocytosine [cytosol] | several | - | 226900.8.4655.peg | -
FE2abc: iron (II) transport via ABC system | ATP [cytosol] + Fe2+ [extracellular space] + H2O [cytosol] => ADP [cytosol] + Fe2+ [cytosol] + H+ [cytosol] + phosphate [cytosol] | several | - | NP_830519.1 or BC0708 or BC0707 or NP_830520.1 | -
FE3abc: iron (III) transport via ABC system | ATP [cytosol] + Fe3+ [extracellular space] + H2O [cytosol] => ADP [cytosol] + Fe3+ [cytosol] + H+ [cytosol] + phosphate [cytosol] | several | 3.6.3.30 | - | -
FECRMabc: Ferrichrome transport via ABC module | ATP [cytosol] + Ferrichrome [extracellular space] + H2O [cytosol] => ADP [cytosol] + Ferrichrome [cytosol] + H+ [cytosol] + phosphate [cytosol] | several | - | unknown gene and (BC5382 or BC3467 or BC0381) and unknown genes | -
FEDCabc: iron (III) dicitrate transport via ABC system | ATP [cytosol] + 2 Citrate [extracellular space] + Fe3+ [extracellular space] + H2O [cytosol] => ADP [cytosol] + 2 Citrate [cytosol] + Fe3+ [cytosol] + H+ [cytosol] + phosphate [cytosol] | several | - | BC3466 or BC2208 | -
FORt2r: formate transport in via proton symport | Formate [extracellular space] + H+ [extracellular space] <=> Formate [cytosol] + H+ [cytosol] | several | - | BC3727 or BC3568 | -
FRUpts: D-fructose transport via PEP:Pyr PTS | D-Fructose [extracellular space] + Phosphoenolpyruvate [cytosol] => D-Fructose 1-phosphate [cytosol] + Pyruvate [cytosol] | several | - | BC3718 and BC4048 and unknown gene and BC3718 and BC3718 | -
FRUt1r: Transport of D-Fructose via Uniport | D-Fructose [extracellular space] <=> D-Fructose [cytosol] | several | - | - | -
GALTpts: Galactitol transport via PEP:Pyr PTS | galactitol [extracellular space] + Phosphoenolpyruvate [cytosol] => Galactitol 1-phosphate [cytosol] + Pyruvate [cytosol] | several | - | unknown genes and BC4048 | -
GAMpts: D-glucosamine transport via PEP:Pyr PTS | D-Glucosamine [extracellular space] + Phosphoenolpyruvate [cytosol] => D-Glucosamine 6-phosphate [cytosol] + Pyruvate [cytosol] | several | - | unknown gene and BC4048 | -
GBBTNabc: gbbtn[c] ABC transport | ATP [cytosol] + gamma-butyrobetaine [extracellular space] + H2O [cytosol] => ADP [cytosol] + gamma-butyrobetaine [cytosol] + H+ [cytosol] + phosphate [cytosol] | several | - | (BC2233 or BC2790) and (BC2232 or BC2791) and (BC2792 or BC2233) | -
GCALDt: Glycoaldehydye reversible transport | glycolaldehyde [extracellular space] <=> glycolaldehyde [cytosol] | several | - | - | -
GLCNt2r: D-gluconate transport via proton symport, reversible | D-gluconate [extracellular space] + H+ [extracellular space] <=> D-gluconate [cytosol] + H+ [cytosol] | several | - | BC2224 | -
GLCabc: D-glucose transport via ABC system | ATP [cytosol] + D-glucose [extracellular space] + H2O [cytosol] => ADP [cytosol] + D-glucose [cytosol] + H+ [cytosol] + phosphate [cytosol] | several | 3.6.3.17 | - | -
GLCpts: D-glucose transport via PEP:Pyr PTS | D-glucose [extracellular space] + Phosphoenolpyruvate [cytosol] => D-Glucose 6-phosphate [cytosol] + Pyruvate [cytosol] | several | - | (unknown gene and BC5320 and unknown genes and BC5320 and unknown genes and BC4048) or (BC0414 and BC0414) | -
GLCt2: D-glucose transport in via proton symport | D-glucose [extracellular space] + H+ [extracellular space] => D-glucose [cytosol] + H+ [cytosol] | several | - | BC3233 or BC3234 or BC3235 | -
GLNabc: L-glutamine transport via ABC system | ATP [cytosol] + L-glutamine [extracellular space] + H2O [cytosol] => ADP [cytosol] + L-glutamine [cytosol] + H+ [cytosol] + phosphate [cytosol] | several | 3.6.3.21 | (BC0403 or BC0639) and (BC0642 or BC0641) and BC0640 | -
GLNt4: Transport of L-Glutamine  via Sodium Symport, Reversible | L-glutamine [extracellular space] + Sodium [extracellular space] => L-glutamine [cytosol] + Sodium [cytosol] | several | - | BC3116 | -
GLUt2r: L-glutamate transport via proton symport, reversible | L-glutamate [extracellular space] + H+ [extracellular space] <=> L-glutamate [cytosol] + H+ [cytosol] | several | - | BC1389 or (BC1739 or BC1432) | -
GLYASNabc: Glycyl-L-asparagine transport via ABC system | ATP [cytosol] + Glycyl-L-asparagine [extracellular space] + H2O [cytosol] => ADP [cytosol] + Glycyl-L-asparagine [cytosol] + H+ [cytosol] + phosphate [cytosol] | several | - | (BC0210 or BC1183 or BC0245 or BC0911) or (BC0243 or BC0909 or BC0819 or BC2221 or BC2327 or BC1181 or BC0208) or (BC0209 or BC1182 or BC0910 or BC0244) or (BC0211 or BC2848 or BC0907 or BC3584 or BC3586 or BC0241 or BC3585 or BC1794 or BC1185 or BC1179 or BC0859 or BC0215 or BC0216 or BC2026 or BC2884) | -
GLYASPabc: Glycyl-L-aspartate transport via ABC system | ATP [cytosol] + Glycyl-L-aspartate [extracellular space] + H2O [cytosol] => ADP [cytosol] + Glycyl-L-aspartate [cytosol] + H+ [cytosol] + phosphate [cytosol] | several | - | (BC0210 or BC0245 or BC1183 or BC0911) or (BC0243 or BC0819 or BC0909 or BC2221 or BC2327 or BC1181 or BC0208) or (BC0209 or BC0910 or BC1182 or BC0244) or (BC3584 or BC3586 or BC0241 or BC0907 or BC2848 or BC0211 or BC0216 or BC2026 or BC2884 or BC0215 or BC0859 or BC1179 or BC3585 or BC1794 or BC1185) | -
GLYBabc: Glycine betaine transport via ABC system | ATP [cytosol] + glycine betaine [extracellular space] + H2O [cytosol] => ADP [cytosol] + glycine betaine [cytosol] + H+ [cytosol] + phosphate [cytosol] | several | - | ((BC2233 or BC2790) and (BC2792 or BC2233) and (BC2232 or BC2791)) or (BC2791 or BC2232) | -
GLYBt2r: Glycine betaine transport via proton symport, reversible | glycine betaine [extracellular space] + H+ [extracellular space] <=> glycine betaine [cytosol] + H+ [cytosol] | several | - | BC0555 or BC5238 | -
GLYC3Pabc: sn-Glycerol 3-phosphate transport via ABC system | ATP [cytosol] + Glycerol 3-phosphate [extracellular space] + H2O [cytosol] => ADP [cytosol] + Glycerol 3-phosphate [cytosol] + H+ [cytosol] + phosphate [cytosol] | several | 3.6.3.20 | BC0567 or BC0570 or BC0569 or BC0568 | -
GLYC3Pti: glycerol-3-phosphate transport in via proton symport irreversible | Glycerol 3-phosphate [extracellular space] + H+ [extracellular space] => Glycerol 3-phosphate [cytosol] + H+ [cytosol] | several | - | BC0656 or NP_830470.1 | -
GLYCYSabc: Gly-Cys ABC transporter | ATP [cytosol] + Gly-Cys [extracellular space] + H2O [cytosol] => ADP [cytosol] + Gly-Cys [cytosol] + H+ [cytosol] + phosphate [cytosol] | several | - | (BC0911 or BC0210 or BC0245 or BC1183) or (BC1181 or BC0208 or BC0243 or BC0909 or BC0819 or BC2221 or BC2327) or (BC0910 or BC1182 or BC0244 or BC0209) or (BC0211 or BC0907 or BC2848 or BC3584 or BC0241 or BC3586 or BC3585 or BC1794 or BC1185 or BC1179 or BC0215 or BC0859 or BC0216 or BC2026 or BC2884) | -
GLYCt: Glycerol Transport via Channel | Glycerol [cytosol] <=> Glycerol [extracellular space] | several | - | NP_830820.1 or BC1034 | -
GLYGLNabc: Glycyl-L-glutamine transport via ABC system | ATP [cytosol] + Glycyl-L-glutamine [extracellular space] + H2O [cytosol] => ADP [cytosol] + Glycyl-L-glutamine [cytosol] + H+ [cytosol] + phosphate [cytosol] | several | - | (BC0911 or BC0245 or BC1183 or BC0210) or (BC2327 or BC2221 or BC0819 or BC0909 or BC0243 or BC0208 or BC1181) or (BC0910 or BC1182 or BC0244 or BC0209) or (BC0859 or BC0215 or BC2884 or BC0216 or BC2026 or BC1185 or BC3585 or BC1794 or BC1179 or BC0241 or BC3586 or BC3584 or BC0211 or BC0907 or BC2848) | -